One subsystem of Lactobacillus ghanensis DSM 18630 (Tjmoutinho/Lactobacillus), a genome-scale metabolic model of Liquorilactobacillus ghanensis DSM 18630: 7 reactions and 4 genes.
The model file names no subsystems; reactions are grouped by the subsystem or pathway that their identifiers have in BiGG, VMH, KEGG or MetaCyc, so a group may be only a fragment of its pathway.

reaction | equation | compartment | EC | gene rule | PMID
rxn04723 | H2O + NAD + 3-Methylsalicylaldehyde ⇌ NADH + 2 H+ + 3-Methylsalicylate | cytosol | 1.2.1.- | 1423750_._3_._peg_._2314 | -
(2-naphthyl)methanol:NAD+ oxidoreductase | NAD + (2-Naphthyl)methanol ⇌ NADH + H+ + 2-Naphthaldehyde | cytosol | 1.1.1.1 | 1423750_._3_._peg_._1132 or 1423750_._3_._peg_._2125 or 1423750_._3_._peg_._365 | -
rxn04737 | H2O + NAD + 2-Naphthaldehyde ⇌ NADH + 2 H+ + 2-Naphthoic acid | cytosol | 1.2.1.- | 1423750_._3_._peg_._2314 | -
salicylaldehyde:NAD+ oxidoreductase | H2O + NAD + Salicylaldehyde ⇌ NADH + 2 H+ + SALC | cytosol | 1.2.1.-, 1.2.1.65 | 1423750_._3_._peg_._2314 | -
1-hydroxymethylnaphthalene:NAD+ oxidoreductase | NAD + 1-Naphthalenemethanol ⇌ NADH + H+ + 1-Naphthaldehyde | cytosol | 1.1.1.1 | 1423750_._3_._peg_._1132 or 1423750_._3_._peg_._2125 or 1423750_._3_._peg_._365 | -
rxn04727 | H2O + NAD + 1-Naphthaldehyde ⇌ NADH + 2 H+ + 1-Naphthoic acid | cytosol | 1.2.1.- | 1423750_._3_._peg_._2314 | -
rxn04744 | H2O + NAD + 4-Hydroxymethylsalicylaldehyde ⇌ NADH + 2 H+ + 4-Hydroxymethylsalicylate | cytosol | 1.2.1.- | 1423750_._3_._peg_._2314 | -

Genes: 1423750_._3_._peg_._2314, 1423750_._3_._peg_._1132, 1423750_._3_._peg_._2125, 1423750_._3_._peg_._365

Subsystem: Naphthalene degradation